A KEGG organism pathway
Organism: Yersinia pestis D182038 (Prokaryotes > Bacteria > Enterobacteria > Yersinia)
Derived from the reference map by orthology, which does not show that the pathway is active here.

[Interactions and regulation (reference wiring, genes placed by orthology)]
- C18G peptide activates YPD8_2098 [phoQ]/YPD8_2099 [phoQ].
- YPD8_2098 [phoQ]/YPD8_2099 [phoQ] activates phoP.
- phoP induces expression of crcA, YPD8_1515 [arnB], pmrF, YPD8_1513 [arnA], YPD8_1512 [arnD], YPD8_1511 [arnT], YPD8_1510 [arnE] and YPD8_1509 [arnF].
- YPD8_3497 [prtC] inhibits LL-37.
- basS activates basR.
- basR induces expression of YPD8_1515 [arnB], pmrF, YPD8_1513 [arnA], YPD8_1512 [arnD], YPD8_1511 [arnT], YPD8_1510 [arnE], YPD8_1509 [arnF] and YPD8_1472 [eptA].
- YPD8_1455 [sapA] binds sapB.
- sapD binds sapB.
- sapF binds sapC.
- YPD8_1234 [cutF] activates cpxA.
- cpxA activates cpxR.
- cpxR induces expression of YPD8_0323 [amiABC]/YPD8_1191 [amiABC], YPD8_1492 [ldtA_B_C_E], gsrA, dsbA and ppiA.
- acrA/YPD8_3063 [acrA] binds acrB/YPD8_3062 [acrB]/YPD8_0693 [acrB].
- The complex of acrA/YPD8_3063 [acrA] + acrB/YPD8_3062 [acrB]/YPD8_0693 [acrB] binds YPD8_0574 [tolC].
- lpxA activates KDO2-lipid A.

[Genes]
- YPD8_2098: sensor protein kinase [K07637; EC 2.7.13.3]
- YPD8_2099: sensor protein kinase [K07637; EC 2.7.13.3]
- phoP (YPD8_2097): response regulator protein [K07660]
- YPD8_3537: hypothetical protein [K12975; EC 2.7.8.42]
- crcA (YPD8_2007): hypothetical protein [K12973; EC 2.3.1.251]
- YPD8_1515: conserved hypothetical protein [K07806; EC 2.6.1.87]
- pmrF (YPD8_1514): probable glycosyl transferase [K10012; EC 2.4.2.53]
- YPD8_1513: hypothetical protein [K10011; EC 2.1.2.13, 1.1.1.305]
- YPD8_1512: hypothetical protein [K13014; EC 3.5.1.-]
- YPD8_1511: dolichyl-phosphate-mannose-protein mannosyltransferase-family protein [K07264; EC 2.4.2.43]
- YPD8_1510: hypothetical protein [K12962]
- YPD8_1509: hypothetical protein [K12963]
- basS (YPD8_3084): two-component system sensor protein [K07643; EC 2.7.13.3]
- basR (YPD8_3083): two-component system response regulator [K07771]
- YPD8_1472: hypothetical protein [K03760; EC 2.7.8.43]
- YPD8_1455: peptide transport periplasmic protein precursor [K19226]
- sapB (YPD8_1456): peptide transport system permease protein [K19227]
- sapC (YPD8_1457): peptide transport system permease protein [K19228]
- sapD (YPD8_1458): peptide transport system ATP-binding protein [K19229]
- sapF (YPD8_1459): peptide transport system ATP-binding protein [K19230]
- YPD8_3497: metalloprotease [K01406; EC 3.4.24.40]
- YPD8_1234: copper homeostasis lipoprotein [K06079]
- cpxA (YPD8_0069): two-component sensor protein [K07640; EC 2.7.13.3]
- cpxR (YPD8_0070): two component system response regulatory protein [K07662]
- YPD8_0323: putative N-acetylmuramoyl-L-alanine amidase-family protein [K01448; EC 3.5.1.28]
- YPD8_1191: N-acetylmuramoyl-L-alanine amidase AmiC precursor [K01448; EC 3.5.1.28]
- YPD8_1492: hypothetical protein [K19236]
- gsrA (YPD8_2963): global stress requirement protein GsrA [K04771; EC 3.4.21.107]
- dsbA (YPD8_0016): secreted thiol:disulfide interchange protein DsbA [K03673; EC 1.8.4.15]
- ppiA (YPD8_0154): peptidyl-prolyl cis-trans isomerase A [K03767; EC 5.2.1.8]
- YPD8_3063: multidrug efflux protein [K03585]
- acrA (YPD8_2736): multidrug efflux protein [K03585]
- YPD8_3062: multidrug efflux protein [K18138]
- acrB (YPD8_2737): multidrug efflux protein [K18138]
- YPD8_0693: putative integral membrane efflux protein [K18138]
- YPD8_0574: ABC-transporter outer membrane component [K12340]
- lpxA (YPD8_1223): UDP-N-acetylglucosamine acyltransferase [K00677; EC 2.3.1.129]

This pathway is Cationic antimicrobial peptide (CAMP) resistance - Yersinia pestis D182038.
KEGG pathway ypx01503
Class: Human Diseases > Drug resistance: antimicrobial
